Phenylpropanoid biosynthesis in Zea mays (part 4 of 12)
Subsystem of v1 (niazchebuet/mazie_CH), a genome-scale metabolic model of Zea mays. It holds 126 reactions and 106 genes.
The model file names no subsystems; reactions are grouped by the subsystem or pathway that their identifiers have in BiGG, VMH, KEGG or MetaCyc, so a group may be only a fragment of its pathway.

- Coniferyl Alcohol → Guaiacyl Lignin in the  Bundle sheath plastid. Donor hydrogen-peroxide oxidoreductase, encoded by LOC100283382 or LOC100280824 or LOC100283382 or LOC100125639 or LOC100283382 or LOC100284887 or LOC100283382 or LOC103633187 or LOC100283382 or LOC103639570 or LOC100283382 or LOC100282124 or LOC100283382 or LOC100191217 or LOC100283382 or LOC100192761 or LOC100283382 or LOC103647239 or LOC100283382 or GRMZM2G115209 or LOC100283382 or AC205413.4_FG001 or LOC100283382 or AC230013.2_FG002 or LOC100283382 or LOC103635254 or LOC100283382 or LOC100192603 or LOC100283382 or LOC100279575 or LOC100283382 or LOC103638909 or LOC100283382 or LOC107548102 or LOC100283382 or LOC100191905 or LOC100283382 or LOC103635713 or LOC100283382 or LOC100282284 or LOC100283382 or LOC100382459 or LOC100283382 or LOC103633271 or LOC100283382 or LOC100273221 or LOC100283382 or LOC100285899 or LOC100283382 or LOC100281950 or LOC100283382 or LOC103628960 or LOC100283382 or AC197758.3_FG004 or LOC100283382 or AC211164.5_FG004 or LOC100283382 or LOC100216632 or LOC100283382 or LOC100272764 or LOC100283382 or LOC100384634 or LOC100283382 or LOC103642084 or LOC100283382 or LOC100280551 or LOC100280824 or LOC100125639 or LOC100280824 or LOC100284887 or LOC100280824 or LOC103633187 or LOC100280824 or LOC103639570 or LOC100280824 or LOC100282124 or LOC100280824 or LOC100191217 or LOC100280824 or LOC100192761 or LOC100280824 or LOC103647239 or LOC100280824 or GRMZM2G115209 or LOC100280824 or AC205413.4_FG001 or LOC100280824 or AC230013.2_FG002 or LOC100280824 or LOC103635254 or LOC100280824 or LOC100192603 or LOC100280824 or LOC100279575 or LOC100280824 or LOC103638909 or LOC100280824 or LOC107548102 or LOC100280824 or LOC100191905 or LOC100280824 or LOC103635713 or LOC100280824 or LOC100282284 or LOC100280824 or LOC100382459 or LOC100280824 or LOC103633271 or LOC100280824 or LOC100273221 or LOC100280824 or LOC100285899 or LOC100280824 or LOC100281950 or LOC100280824 or LOC103628960 or LOC100280824 or AC197758.3_FG004 or LOC100280824 or AC211164.5_FG004 or LOC100280824 or LOC100216632 or LOC100280824 or LOC100272764 or LOC100280824 or LOC100384634 or LOC100280824 or LOC103642084 or LOC100280824 or LOC100280551 or LOC100125639 or LOC100284887 or LOC100125639 or LOC103633187 or LOC100125639 or LOC103639570 or LOC100125639 or LOC100282124 or LOC100125639 or LOC100191217 or LOC100125639 or LOC100192761 or LOC100125639 or LOC103647239 or LOC100125639 or GRMZM2G115209 or LOC100125639 or AC205413.4_FG001 or LOC100125639 or AC230013.2_FG002 or LOC100125639 or LOC103635254 or LOC100125639 or LOC100192603 or LOC100125639 or LOC100279575 or LOC100125639 or LOC103638909 or LOC100125639 or LOC107548102 or LOC100125639 or LOC100191905 or LOC100125639 or LOC103635713 or LOC100125639 or LOC100282284 or LOC100125639 or LOC100382459 or LOC100125639 or LOC103633271 or LOC100125639 or LOC100273221 or LOC100125639 or LOC100285899 or LOC100125639 or LOC100281950 or LOC100125639 or LOC103628960 or LOC100125639 or AC197758.3_FG004 or LOC100125639 or AC211164.5_FG004 or LOC100125639 or LOC100216632 or LOC100125639 or LOC100272764 or LOC100125639 or LOC100384634 or LOC100125639 or LOC103642084 or LOC100125639 or LOC100280551 or LOC100284887 or LOC103633187 or LOC100284887 or LOC103639570 or LOC100284887 or LOC100282124 or LOC100284887 or LOC100191217 or LOC100284887 or LOC100192761 or LOC100284887 or LOC103647239 or LOC100284887 or GRMZM2G115209 or LOC100284887 or AC205413.4_FG001 or LOC100284887 or AC230013.2_FG002 or LOC100284887 or LOC103635254 or LOC100284887 or LOC100192603 or LOC100284887 or LOC100279575 or LOC100284887 or LOC103638909 or LOC100284887 or LOC107548102 or LOC100284887 or LOC100191905 or LOC100284887 or LOC103635713 or LOC100284887 or LOC100282284 or LOC100284887 or LOC100382459 or LOC100284887 or LOC103633271 or LOC100284887 or LOC100273221 or LOC100284887 or LOC100285899 or LOC100284887 or LOC100281950 or LOC100284887 or LOC103628960 or LOC100284887 or AC197758.3_FG004 or LOC100284887 or AC211164.5_FG004 or LOC100284887 or LOC100216632 or LOC100284887 or LOC100272764 or LOC100284887 or LOC100384634 or LOC100284887 or LOC103642084 or LOC100284887 or LOC100280551 or LOC103633187 or LOC103639570 or LOC103633187 or LOC100282124 or LOC103633187 or LOC100191217 or LOC103633187 or LOC100192761 or LOC103633187 or LOC103647239 or LOC103633187 or GRMZM2G115209 or LOC103633187 or AC205413.4_FG001 or LOC103633187 or AC230013.2_FG002 or LOC103633187 or LOC103635254 or LOC103633187 or LOC100192603 or LOC103633187 or LOC100279575 or LOC103633187 or LOC103638909 or LOC103633187 or LOC107548102 or LOC103633187 or LOC100191905 or LOC103633187 or LOC103635713 or LOC103633187 or LOC100282284 or LOC103633187 or LOC100382459 or LOC103633187 or LOC103633271 or LOC103633187 or LOC100273221 or LOC103633187 or LOC100285899 or LOC103633187 or LOC100281950 or LOC103633187 or LOC103628960 or LOC103633187 or AC197758.3_FG004 or LOC103633187 or AC211164.5_FG004 or LOC103633187 or LOC100216632 or LOC103633187 or LOC100272764 or LOC103633187 or LOC100384634 or LOC103633187 or LOC103642084 or LOC103633187 or LOC100280551 or LOC103639570 or LOC100282124 or LOC103639570 or LOC100191217 or LOC103639570 or LOC100192761 or LOC103639570 or LOC103647239 or LOC103639570 or GRMZM2G115209 or LOC103639570 or AC205413.4_FG001 or LOC103639570 or AC230013.2_FG002 or LOC103639570 or LOC103635254 or LOC103639570 or LOC100192603 or LOC103639570 or LOC100279575 or LOC103639570 or LOC103638909 or LOC103639570 or LOC107548102 or LOC103639570 or LOC100191905 or LOC103639570 or LOC103635713 or LOC103639570 or LOC100282284 or LOC103639570 or LOC100382459 or LOC103639570 or LOC103633271 or LOC103639570 or LOC100273221 or LOC103639570 or LOC100285899 or LOC103639570 or LOC100281950 or LOC103639570 or LOC103628960 or LOC103639570 or AC197758.3_FG004 or LOC103639570 or AC211164.5_FG004 or LOC103639570 or LOC100216632 or LOC103639570 or LOC100272764 or LOC103639570 or LOC100384634 or LOC103639570 or LOC103642084 or LOC103639570 or LOC100280551 or LOC100282124 or LOC100191217 or LOC100282124 or LOC100192761 or LOC100282124 or LOC103647239 or LOC100282124 or GRMZM2G115209 or LOC100282124 or AC205413.4_FG001 or LOC100282124 or AC230013.2_FG002 or LOC100282124 or LOC103635254 or LOC100282124 or LOC100192603 or LOC100282124 or LOC100279575 or LOC100282124 or LOC103638909 or LOC100282124 or LOC107548102 or LOC100282124 or LOC100191905 or LOC100282124 or LOC103635713 or LOC100282124 or LOC100282284 or LOC100282124 or LOC100382459 or LOC100282124 or LOC103633271 or LOC100282124 or LOC100273221 or LOC100282124 or LOC100285899 or LOC100282124 or LOC100281950 or LOC100282124 or LOC103628960 or LOC100282124 or AC197758.3_FG004 or LOC100282124 or AC211164.5_FG004 or LOC100282124 or LOC100216632 or LOC100282124 or LOC100272764 or LOC100282124 or LOC100384634 or LOC100282124 or LOC103642084 or LOC100282124 or LOC100280551 or LOC100191217 or LOC100192761 or LOC100191217 or LOC103647239 or LOC100191217 or GRMZM2G115209 or LOC100191217 or AC205413.4_FG001 or LOC100191217 or AC230013.2_FG002 or LOC100191217 or LOC103635254 or LOC100191217 or LOC100192603 or LOC100191217 or LOC100279575 or LOC100191217 or LOC103638909 or LOC100191217 or LOC107548102 or LOC100191217 or LOC100191905 or LOC100191217 or LOC103635713 or LOC100191217 or LOC100282284 or LOC100191217 or LOC100382459 or LOC100191217 or LOC103633271 or LOC100191217 or LOC100273221 or LOC100191217 or LOC100285899 or LOC100191217 or LOC100281950 or LOC100191217 or LOC103628960 or LOC100191217 or AC197758.3_FG004 or LOC100191217 or AC211164.5_FG004 or LOC100191217 or LOC100216632 or LOC100191217 or LOC100272764 or LOC100191217 or LOC100384634 or LOC100191217 or LOC103642084 or LOC100191217 or LOC100280551 or LOC100192761 or LOC103647239 or LOC100192761 or GRMZM2G115209 or LOC100192761 or AC205413.4_FG001 or LOC100192761 or AC230013.2_FG002 or LOC100192761 or LOC103635254 or LOC100192761 or LOC100192603 or LOC100192761 or LOC100279575 or LOC100192761 or LOC103638909 or LOC100192761 or LOC107548102 or LOC100192761 or LOC100191905 or LOC100192761 or LOC103635713 or LOC100192761 or LOC100282284 or LOC100192761 or LOC100382459 or LOC100192761 or LOC103633271 or LOC100192761 or LOC100273221 or LOC100192761 or LOC100285899 or LOC100192761 or LOC100281950 or LOC100192761 or LOC103628960 or LOC100192761 or AC197758.3_FG004 or LOC100192761 or AC211164.5_FG004 or LOC100192761 or LOC100216632 or LOC100192761 or LOC100272764 or LOC100192761 or LOC100384634 or LOC100192761 or LOC103642084 or LOC100192761 or LOC100280551 or LOC103647239 or GRMZM2G115209 or LOC103647239 or AC205413.4_FG001 or LOC103647239 or AC230013.2_FG002 or LOC103647239 or LOC103635254 or LOC103647239 or LOC100192603 or LOC103647239 or LOC100279575 or LOC103647239 or LOC103638909 or LOC103647239 or LOC107548102 or LOC103647239 or LOC100191905 or LOC103647239 or LOC103635713 or LOC103647239 or LOC100282284 or LOC103647239 or LOC100382459 or LOC103647239 or LOC103633271 or LOC103647239 or LOC100273221 or LOC103647239 or LOC100285899 or LOC103647239 or LOC100281950 or LOC103647239 or LOC103628960 or LOC103647239 or AC197758.3_FG004 or LOC103647239 or AC211164.5_FG004 or LOC103647239 or LOC100216632 or LOC103647239 or LOC100272764 or LOC103647239 or LOC100384634 or LOC103647239 or LOC103642084 or LOC103647239 or LOC100280551 or GRMZM2G115209 or AC205413.4_FG001 or GRMZM2G115209 or AC230013.2_FG002 or GRMZM2G115209 or LOC103635254 or GRMZM2G115209 or LOC100192603 or GRMZM2G115209 or LOC100279575 or GRMZM2G115209 or LOC103638909 or GRMZM2G115209 or LOC107548102 or GRMZM2G115209 or LOC100191905 or GRMZM2G115209 or LOC103635713 or GRMZM2G115209 or LOC100282284 or GRMZM2G115209 or LOC100382459 or GRMZM2G115209 or LOC103633271 or GRMZM2G115209 or LOC100273221 or GRMZM2G115209 or LOC100285899 or GRMZM2G115209 or LOC100281950 or GRMZM2G115209 or LOC103628960 or GRMZM2G115209 or AC197758.3_FG004 or GRMZM2G115209 or AC211164.5_FG004 or GRMZM2G115209 or LOC100216632 or GRMZM2G115209 or LOC100272764 or GRMZM2G115209 or LOC100384634 or GRMZM2G115209 or LOC103642084 or GRMZM2G115209 or LOC100280551 or AC205413.4_FG001 or AC230013.2_FG002 or AC205413.4_FG001 or LOC103635254 or AC205413.4_FG001 or LOC100192603 or AC205413.4_FG001 or LOC100279575 or AC205413.4_FG001 or LOC103638909 or AC205413.4_FG001 or LOC107548102 or AC205413.4_FG001 or LOC100191905 or AC205413.4_FG001 or LOC103635713 or AC205413.4_FG001 or LOC100282284 or AC205413.4_FG001 or LOC100382459 or AC205413.4_FG001 or LOC103633271 or AC205413.4_FG001 or LOC100273221 or AC205413.4_FG001 or LOC100285899 or AC205413.4_FG001 or LOC100281950 or AC205413.4_FG001 or LOC103628960 or AC205413.4_FG001 or AC197758.3_FG004 or AC205413.4_FG001 or AC211164.5_FG004 or AC205413.4_FG001 or LOC100216632 or AC205413.4_FG001 or LOC100272764 or AC205413.4_FG001 or LOC100384634 or AC205413.4_FG001 or LOC103642084 or AC205413.4_FG001 or LOC100280551 or AC230013.2_FG002 or LOC103635254 or AC230013.2_FG002 or LOC100192603 or AC230013.2_FG002 or LOC100279575 or AC230013.2_FG002 or LOC103638909 or AC230013.2_FG002 or LOC107548102 or AC230013.2_FG002 or LOC100191905 or AC230013.2_FG002 or LOC103635713 or AC230013.2_FG002 or LOC100282284 or AC230013.2_FG002 or LOC100382459 or AC230013.2_FG002 or LOC103633271 or AC230013.2_FG002 or LOC100273221 or AC230013.2_FG002 or LOC100285899 or AC230013.2_FG002 or LOC100281950 or AC230013.2_FG002 or LOC103628960 or AC230013.2_FG002 or AC197758.3_FG004 or AC230013.2_FG002 or AC211164.5_FG004 or AC230013.2_FG002 or LOC100216632 or AC230013.2_FG002 or LOC100272764 or AC230013.2_FG002 or LOC100384634 or AC230013.2_FG002 or LOC103642084 or AC230013.2_FG002 or LOC100280551 or LOC103635254 or LOC100192603 or LOC103635254 or LOC100279575 or LOC103635254 or LOC103638909 or LOC103635254 or LOC107548102 or LOC103635254 or LOC100191905 or LOC103635254 or LOC103635713 or LOC103635254 or LOC100282284 or LOC103635254 or LOC100382459 or LOC103635254 or LOC103633271 or LOC103635254 or LOC100273221 or LOC103635254 or LOC100285899 or LOC103635254 or LOC100281950 or LOC103635254 or LOC103628960 or LOC103635254 or AC197758.3_FG004 or LOC103635254 or AC211164.5_FG004 or LOC103635254 or LOC100216632 or LOC103635254 or LOC100272764 or LOC103635254 or LOC100384634 or LOC103635254 or LOC103642084 or LOC103635254 or LOC100280551 or LOC100192603 or LOC100279575 or LOC100192603 or LOC103638909 or LOC100192603 or LOC107548102 or LOC100192603 or LOC100191905 or LOC100192603 or LOC103635713 or LOC100192603 or LOC100282284 or LOC100192603 or LOC100382459 or LOC100192603 or LOC103633271 or LOC100192603 or LOC100273221 or LOC100192603 or LOC100285899 or LOC100192603 or LOC100281950 or LOC100192603 or LOC103628960 or LOC100192603 or AC197758.3_FG004 or LOC100192603 or AC211164.5_FG004 or LOC100192603 or LOC100216632 or LOC100192603 or LOC100272764 or LOC100192603 or LOC100384634 or LOC100192603 or LOC103642084 or LOC100192603 or LOC100280551 or LOC100279575 or LOC103638909 or LOC100279575 or LOC107548102 or LOC100279575 or LOC100191905 or LOC100279575 or LOC103635713 or LOC100279575 or LOC100282284 or LOC100279575 or LOC100382459 or LOC100279575 or LOC103633271 or LOC100279575 or LOC100273221 or LOC100279575 or LOC100285899 or LOC100279575 or LOC100281950 or LOC100279575 or LOC103628960 or LOC100279575 or AC197758.3_FG004 or LOC100279575 or AC211164.5_FG004 or LOC100279575 or LOC100216632 or LOC100279575 or LOC100272764 or LOC100279575 or LOC100384634 or LOC100279575 or LOC103642084 or LOC100279575 or LOC100280551 or LOC103638909 or LOC107548102 or LOC103638909 or LOC100191905 or LOC103638909 or LOC103635713 or LOC103638909 or LOC100282284 or LOC103638909 or LOC100382459 or LOC103638909 or LOC103633271 or LOC103638909 or LOC100273221 or LOC103638909 or LOC100285899 or LOC103638909 or LOC100281950 or LOC103638909 or LOC103628960 or LOC103638909 or AC197758.3_FG004 or LOC103638909 or AC211164.5_FG004 or LOC103638909 or LOC100216632 or LOC103638909 or LOC100272764 or LOC103638909 or LOC100384634 or LOC103638909 or LOC103642084 or LOC103638909 or LOC100280551 or LOC107548102 or LOC100191905 or LOC107548102 or LOC103635713 or LOC107548102 or LOC100282284 or LOC107548102 or LOC100382459 or LOC107548102 or LOC103633271 or LOC107548102 or LOC100273221 or LOC107548102 or LOC100285899 or LOC107548102 or LOC100281950 or LOC107548102 or LOC103628960 or LOC107548102 or AC197758.3_FG004 or LOC107548102 or AC211164.5_FG004 or LOC107548102 or LOC100216632 or LOC107548102 or LOC100272764 or LOC107548102 or LOC100384634 or LOC107548102 or LOC103642084 or LOC107548102 or LOC100280551 or LOC100191905 or LOC103635713 or LOC100191905 or LOC100282284 or LOC100191905 or LOC100382459 or LOC100191905 or LOC103633271 or LOC100191905 or LOC100273221 or LOC100191905 or LOC100285899 or LOC100191905 or LOC100281950 or LOC100191905 or LOC103628960 or LOC100191905 or AC197758.3_FG004 or LOC100191905 or AC211164.5_FG004 or LOC100191905 or LOC100216632 or LOC100191905 or LOC100272764 or LOC100191905 or LOC100384634 or LOC100191905 or LOC103642084 or LOC100191905 or LOC100280551 or LOC103635713 or LOC100282284 or LOC103635713 or LOC100382459 or LOC103635713 or LOC103633271 or LOC103635713 or LOC100273221 or LOC103635713 or LOC100285899 or LOC103635713 or LOC100281950 or LOC103635713 or LOC103628960 or LOC103635713 or AC197758.3_FG004 or LOC103635713 or AC211164.5_FG004 or LOC103635713 or LOC100216632 or LOC103635713 or LOC100272764 or LOC103635713 or LOC100384634 or LOC103635713 or LOC103642084 or LOC103635713 or LOC100280551 or LOC100282284 or LOC100382459 or LOC100282284 or LOC103633271 or LOC100282284 or LOC100273221 or LOC100282284 or LOC100285899 or LOC100282284 or LOC100281950 or LOC100282284 or LOC103628960 or LOC100282284 or AC197758.3_FG004 or LOC100282284 or AC211164.5_FG004 or LOC100282284 or LOC100216632 or LOC100282284 or LOC100272764 or LOC100282284 or LOC100384634 or LOC100282284 or LOC103642084 or LOC100282284 or LOC100280551 or LOC100382459 or LOC103633271 or LOC100382459 or LOC100273221 or LOC100382459 or LOC100285899 or LOC100382459 or LOC100281950 or LOC100382459 or LOC103628960 or LOC100382459 or AC197758.3_FG004 or LOC100382459 or AC211164.5_FG004 or LOC100382459 or LOC100216632 or LOC100382459 or LOC100272764 or LOC100382459 or LOC100384634 or LOC100382459 or LOC103642084 or LOC100382459 or LOC100280551 or LOC103633271 or LOC100273221 or LOC103633271 or LOC100285899 or LOC103633271 or LOC100281950 or LOC103633271 or LOC103628960 or LOC103633271 or AC197758.3_FG004 or LOC103633271 or AC211164.5_FG004 or LOC103633271 or LOC100216632 or LOC103633271 or LOC100272764 or LOC103633271 or LOC100384634 or LOC103633271 or LOC103642084 or LOC103633271 or LOC100280551 or LOC100273221 or LOC100285899 or LOC100273221 or LOC100281950 or LOC100273221 or LOC103628960 or LOC100273221 or AC197758.3_FG004 or LOC100273221 or AC211164.5_FG004 or LOC100273221 or LOC100216632 or LOC100273221 or LOC100272764 or LOC100273221 or LOC100384634 or LOC100273221 or LOC103642084 or LOC100273221 or LOC100280551 or LOC100285899 or LOC100281950 or LOC100285899 or LOC103628960 or LOC100285899 or AC197758.3_FG004 or LOC100285899 or AC211164.5_FG004 or LOC100285899 or LOC100216632 or LOC100285899 or LOC100272764 or LOC100285899 or LOC100384634 or LOC100285899 or LOC103642084 or LOC100285899 or LOC100280551 or LOC100281950 or LOC103628960 or LOC100281950 or AC197758.3_FG004 or LOC100281950 or AC211164.5_FG004 or LOC100281950 or LOC100216632 or LOC100281950 or LOC100272764 or LOC100281950 or LOC100384634 or LOC100281950 or LOC103642084 or LOC100281950 or LOC100280551 or LOC103628960 or AC197758.3_FG004 or LOC103628960 or AC211164.5_FG004 or LOC103628960 or LOC100216632 or LOC103628960 or LOC100272764 or LOC103628960 or LOC100384634 or LOC103628960 or LOC103642084 or LOC103628960 or LOC100280551 or AC197758.3_FG004 or AC211164.5_FG004 or AC197758.3_FG004 or LOC100216632 or AC197758.3_FG004 or LOC100272764 or AC197758.3_FG004 or LOC100384634 or AC197758.3_FG004 or LOC103642084 or AC197758.3_FG004 or LOC100280551 or AC211164.5_FG004 or LOC100216632 or AC211164.5_FG004 or LOC100272764 or AC211164.5_FG004 or LOC100384634 or AC211164.5_FG004 or LOC103642084 or AC211164.5_FG004 or LOC100280551 or LOC100216632 or LOC100272764 or LOC100216632 or LOC100384634 or LOC100216632 or LOC103642084 or LOC100216632 or LOC100280551 or LOC100272764 or LOC100384634 or LOC100272764 or LOC103642084 or LOC100272764 or LOC100280551 or LOC100384634 or LOC103642084 or LOC100384634 or LOC100280551 or LOC103642084 or LOC100280551.
- Coniferyl Alcohol → Guaiacyl Lignin in the  Bundle Sheath Peroxisome. Donor hydrogen-peroxide oxidoreductase, encoded by LOC100283382 or LOC100280824 or LOC100283382 or LOC100125639 or LOC100283382 or LOC100284887 or LOC100283382 or LOC103633187 or LOC100283382 or LOC103639570 or LOC100283382 or LOC100282124 or LOC100283382 or LOC100191217 or LOC100283382 or LOC100192761 or LOC100283382 or LOC103647239 or LOC100283382 or GRMZM2G115209 or LOC100283382 or AC205413.4_FG001 or LOC100283382 or AC230013.2_FG002 or LOC100283382 or LOC103635254 or LOC100283382 or LOC100192603 or LOC100283382 or LOC100279575 or LOC100283382 or LOC103638909 or LOC100283382 or LOC107548102 or LOC100283382 or LOC100191905 or LOC100283382 or LOC103635713 or LOC100283382 or LOC100282284 or LOC100283382 or LOC100382459 or LOC100283382 or LOC103633271 or LOC100283382 or LOC100273221 or LOC100283382 or LOC100285899 or LOC100283382 or LOC100281950 or LOC100283382 or LOC103628960 or LOC100283382 or AC197758.3_FG004 or LOC100283382 or AC211164.5_FG004 or LOC100283382 or LOC100216632 or LOC100283382 or LOC100272764 or LOC100283382 or LOC100384634 or LOC100283382 or LOC103642084 or LOC100283382 or LOC100280551 or LOC100280824 or LOC100125639 or LOC100280824 or LOC100284887 or LOC100280824 or LOC103633187 or LOC100280824 or LOC103639570 or LOC100280824 or LOC100282124 or LOC100280824 or LOC100191217 or LOC100280824 or LOC100192761 or LOC100280824 or LOC103647239 or LOC100280824 or GRMZM2G115209 or LOC100280824 or AC205413.4_FG001 or LOC100280824 or AC230013.2_FG002 or LOC100280824 or LOC103635254 or LOC100280824 or LOC100192603 or LOC100280824 or LOC100279575 or LOC100280824 or LOC103638909 or LOC100280824 or LOC107548102 or LOC100280824 or LOC100191905 or LOC100280824 or LOC103635713 or LOC100280824 or LOC100282284 or LOC100280824 or LOC100382459 or LOC100280824 or LOC103633271 or LOC100280824 or LOC100273221 or LOC100280824 or LOC100285899 or LOC100280824 or LOC100281950 or LOC100280824 or LOC103628960 or LOC100280824 or AC197758.3_FG004 or LOC100280824 or AC211164.5_FG004 or LOC100280824 or LOC100216632 or LOC100280824 or LOC100272764 or LOC100280824 or LOC100384634 or LOC100280824 or LOC103642084 or LOC100280824 or LOC100280551 or LOC100125639 or LOC100284887 or LOC100125639 or LOC103633187 or LOC100125639 or LOC103639570 or LOC100125639 or LOC100282124 or LOC100125639 or LOC100191217 or LOC100125639 or LOC100192761 or LOC100125639 or LOC103647239 or LOC100125639 or GRMZM2G115209 or LOC100125639 or AC205413.4_FG001 or LOC100125639 or AC230013.2_FG002 or LOC100125639 or LOC103635254 or LOC100125639 or LOC100192603 or LOC100125639 or LOC100279575 or LOC100125639 or LOC103638909 or LOC100125639 or LOC107548102 or LOC100125639 or LOC100191905 or LOC100125639 or LOC103635713 or LOC100125639 or LOC100282284 or LOC100125639 or LOC100382459 or LOC100125639 or LOC103633271 or LOC100125639 or LOC100273221 or LOC100125639 or LOC100285899 or LOC100125639 or LOC100281950 or LOC100125639 or LOC103628960 or LOC100125639 or AC197758.3_FG004 or LOC100125639 or AC211164.5_FG004 or LOC100125639 or LOC100216632 or LOC100125639 or LOC100272764 or LOC100125639 or LOC100384634 or LOC100125639 or LOC103642084 or LOC100125639 or LOC100280551 or LOC100284887 or LOC103633187 or LOC100284887 or LOC103639570 or LOC100284887 or LOC100282124 or LOC100284887 or LOC100191217 or LOC100284887 or LOC100192761 or LOC100284887 or LOC103647239 or LOC100284887 or GRMZM2G115209 or LOC100284887 or AC205413.4_FG001 or LOC100284887 or AC230013.2_FG002 or LOC100284887 or LOC103635254 or LOC100284887 or LOC100192603 or LOC100284887 or LOC100279575 or LOC100284887 or LOC103638909 or LOC100284887 or LOC107548102 or LOC100284887 or LOC100191905 or LOC100284887 or LOC103635713 or LOC100284887 or LOC100282284 or LOC100284887 or LOC100382459 or LOC100284887 or LOC103633271 or LOC100284887 or LOC100273221 or LOC100284887 or LOC100285899 or LOC100284887 or LOC100281950 or LOC100284887 or LOC103628960 or LOC100284887 or AC197758.3_FG004 or LOC100284887 or AC211164.5_FG004 or LOC100284887 or LOC100216632 or LOC100284887 or LOC100272764 or LOC100284887 or LOC100384634 or LOC100284887 or LOC103642084 or LOC100284887 or LOC100280551 or LOC103633187 or LOC103639570 or LOC103633187 or LOC100282124 or LOC103633187 or LOC100191217 or LOC103633187 or LOC100192761 or LOC103633187 or LOC103647239 or LOC103633187 or GRMZM2G115209 or LOC103633187 or AC205413.4_FG001 or LOC103633187 or AC230013.2_FG002 or LOC103633187 or LOC103635254 or LOC103633187 or LOC100192603 or LOC103633187 or LOC100279575 or LOC103633187 or LOC103638909 or LOC103633187 or LOC107548102 or LOC103633187 or LOC100191905 or LOC103633187 or LOC103635713 or LOC103633187 or LOC100282284 or LOC103633187 or LOC100382459 or LOC103633187 or LOC103633271 or LOC103633187 or LOC100273221 or LOC103633187 or LOC100285899 or LOC103633187 or LOC100281950 or LOC103633187 or LOC103628960 or LOC103633187 or AC197758.3_FG004 or LOC103633187 or AC211164.5_FG004 or LOC103633187 or LOC100216632 or LOC103633187 or LOC100272764 or LOC103633187 or LOC100384634 or LOC103633187 or LOC103642084 or LOC103633187 or LOC100280551 or LOC103639570 or LOC100282124 or LOC103639570 or LOC100191217 or LOC103639570 or LOC100192761 or LOC103639570 or LOC103647239 or LOC103639570 or GRMZM2G115209 or LOC103639570 or AC205413.4_FG001 or LOC103639570 or AC230013.2_FG002 or LOC103639570 or LOC103635254 or LOC103639570 or LOC100192603 or LOC103639570 or LOC100279575 or LOC103639570 or LOC103638909 or LOC103639570 or LOC107548102 or LOC103639570 or LOC100191905 or LOC103639570 or LOC103635713 or LOC103639570 or LOC100282284 or LOC103639570 or LOC100382459 or LOC103639570 or LOC103633271 or LOC103639570 or LOC100273221 or LOC103639570 or LOC100285899 or LOC103639570 or LOC100281950 or LOC103639570 or LOC103628960 or LOC103639570 or AC197758.3_FG004 or LOC103639570 or AC211164.5_FG004 or LOC103639570 or LOC100216632 or LOC103639570 or LOC100272764 or LOC103639570 or LOC100384634 or LOC103639570 or LOC103642084 or LOC103639570 or LOC100280551 or LOC100282124 or LOC100191217 or LOC100282124 or LOC100192761 or LOC100282124 or LOC103647239 or LOC100282124 or GRMZM2G115209 or LOC100282124 or AC205413.4_FG001 or LOC100282124 or AC230013.2_FG002 or LOC100282124 or LOC103635254 or LOC100282124 or LOC100192603 or LOC100282124 or LOC100279575 or LOC100282124 or LOC103638909 or LOC100282124 or LOC107548102 or LOC100282124 or LOC100191905 or LOC100282124 or LOC103635713 or LOC100282124 or LOC100282284 or LOC100282124 or LOC100382459 or LOC100282124 or LOC103633271 or LOC100282124 or LOC100273221 or LOC100282124 or LOC100285899 or LOC100282124 or LOC100281950 or LOC100282124 or LOC103628960 or LOC100282124 or AC197758.3_FG004 or LOC100282124 or AC211164.5_FG004 or LOC100282124 or LOC100216632 or LOC100282124 or LOC100272764 or LOC100282124 or LOC100384634 or LOC100282124 or LOC103642084 or LOC100282124 or LOC100280551 or LOC100191217 or LOC100192761 or LOC100191217 or LOC103647239 or LOC100191217 or GRMZM2G115209 or LOC100191217 or AC205413.4_FG001 or LOC100191217 or AC230013.2_FG002 or LOC100191217 or LOC103635254 or LOC100191217 or LOC100192603 or LOC100191217 or LOC100279575 or LOC100191217 or LOC103638909 or LOC100191217 or LOC107548102 or LOC100191217 or LOC100191905 or LOC100191217 or LOC103635713 or LOC100191217 or LOC100282284 or LOC100191217 or LOC100382459 or LOC100191217 or LOC103633271 or LOC100191217 or LOC100273221 or LOC100191217 or LOC100285899 or LOC100191217 or LOC100281950 or LOC100191217 or LOC103628960 or LOC100191217 or AC197758.3_FG004 or LOC100191217 or AC211164.5_FG004 or LOC100191217 or LOC100216632 or LOC100191217 or LOC100272764 or LOC100191217 or LOC100384634 or LOC100191217 or LOC103642084 or LOC100191217 or LOC100280551 or LOC100192761 or LOC103647239 or LOC100192761 or GRMZM2G115209 or LOC100192761 or AC205413.4_FG001 or LOC100192761 or AC230013.2_FG002 or LOC100192761 or LOC103635254 or LOC100192761 or LOC100192603 or LOC100192761 or LOC100279575 or LOC100192761 or LOC103638909 or LOC100192761 or LOC107548102 or LOC100192761 or LOC100191905 or LOC100192761 or LOC103635713 or LOC100192761 or LOC100282284 or LOC100192761 or LOC100382459 or LOC100192761 or LOC103633271 or LOC100192761 or LOC100273221 or LOC100192761 or LOC100285899 or LOC100192761 or LOC100281950 or LOC100192761 or LOC103628960 or LOC100192761 or AC197758.3_FG004 or LOC100192761 or AC211164.5_FG004 or LOC100192761 or LOC100216632 or LOC100192761 or LOC100272764 or LOC100192761 or LOC100384634 or LOC100192761 or LOC103642084 or LOC100192761 or LOC100280551 or LOC103647239 or GRMZM2G115209 or LOC103647239 or AC205413.4_FG001 or LOC103647239 or AC230013.2_FG002 or LOC103647239 or LOC103635254 or LOC103647239 or LOC100192603 or LOC103647239 or LOC100279575 or LOC103647239 or LOC103638909 or LOC103647239 or LOC107548102 or LOC103647239 or LOC100191905 or LOC103647239 or LOC103635713 or LOC103647239 or LOC100282284 or LOC103647239 or LOC100382459 or LOC103647239 or LOC103633271 or LOC103647239 or LOC100273221 or LOC103647239 or LOC100285899 or LOC103647239 or LOC100281950 or LOC103647239 or LOC103628960 or LOC103647239 or AC197758.3_FG004 or LOC103647239 or AC211164.5_FG004 or LOC103647239 or LOC100216632 or LOC103647239 or LOC100272764 or LOC103647239 or LOC100384634 or LOC103647239 or LOC103642084 or LOC103647239 or LOC100280551 or GRMZM2G115209 or AC205413.4_FG001 or GRMZM2G115209 or AC230013.2_FG002 or GRMZM2G115209 or LOC103635254 or GRMZM2G115209 or LOC100192603 or GRMZM2G115209 or LOC100279575 or GRMZM2G115209 or LOC103638909 or GRMZM2G115209 or LOC107548102 or GRMZM2G115209 or LOC100191905 or GRMZM2G115209 or LOC103635713 or GRMZM2G115209 or LOC100282284 or GRMZM2G115209 or LOC100382459 or GRMZM2G115209 or LOC103633271 or GRMZM2G115209 or LOC100273221 or GRMZM2G115209 or LOC100285899 or GRMZM2G115209 or LOC100281950 or GRMZM2G115209 or LOC103628960 or GRMZM2G115209 or AC197758.3_FG004 or GRMZM2G115209 or AC211164.5_FG004 or GRMZM2G115209 or LOC100216632 or GRMZM2G115209 or LOC100272764 or GRMZM2G115209 or LOC100384634 or GRMZM2G115209 or LOC103642084 or GRMZM2G115209 or LOC100280551 or AC205413.4_FG001 or AC230013.2_FG002 or AC205413.4_FG001 or LOC103635254 or AC205413.4_FG001 or LOC100192603 or AC205413.4_FG001 or LOC100279575 or AC205413.4_FG001 or LOC103638909 or AC205413.4_FG001 or LOC107548102 or AC205413.4_FG001 or LOC100191905 or AC205413.4_FG001 or LOC103635713 or AC205413.4_FG001 or LOC100282284 or AC205413.4_FG001 or LOC100382459 or AC205413.4_FG001 or LOC103633271 or AC205413.4_FG001 or LOC100273221 or AC205413.4_FG001 or LOC100285899 or AC205413.4_FG001 or LOC100281950 or AC205413.4_FG001 or LOC103628960 or AC205413.4_FG001 or AC197758.3_FG004 or AC205413.4_FG001 or AC211164.5_FG004 or AC205413.4_FG001 or LOC100216632 or AC205413.4_FG001 or LOC100272764 or AC205413.4_FG001 or LOC100384634 or AC205413.4_FG001 or LOC103642084 or AC205413.4_FG001 or LOC100280551 or AC230013.2_FG002 or LOC103635254 or AC230013.2_FG002 or LOC100192603 or AC230013.2_FG002 or LOC100279575 or AC230013.2_FG002 or LOC103638909 or AC230013.2_FG002 or LOC107548102 or AC230013.2_FG002 or LOC100191905 or AC230013.2_FG002 or LOC103635713 or AC230013.2_FG002 or LOC100282284 or AC230013.2_FG002 or LOC100382459 or AC230013.2_FG002 or LOC103633271 or AC230013.2_FG002 or LOC100273221 or AC230013.2_FG002 or LOC100285899 or AC230013.2_FG002 or LOC100281950 or AC230013.2_FG002 or LOC103628960 or AC230013.2_FG002 or AC197758.3_FG004 or AC230013.2_FG002 or AC211164.5_FG004 or AC230013.2_FG002 or LOC100216632 or AC230013.2_FG002 or LOC100272764 or AC230013.2_FG002 or LOC100384634 or AC230013.2_FG002 or LOC103642084 or AC230013.2_FG002 or LOC100280551 or LOC103635254 or LOC100192603 or LOC103635254 or LOC100279575 or LOC103635254 or LOC103638909 or LOC103635254 or LOC107548102 or LOC103635254 or LOC100191905 or LOC103635254 or LOC103635713 or LOC103635254 or LOC100282284 or LOC103635254 or LOC100382459 or LOC103635254 or LOC103633271 or LOC103635254 or LOC100273221 or LOC103635254 or LOC100285899 or LOC103635254 or LOC100281950 or LOC103635254 or LOC103628960 or LOC103635254 or AC197758.3_FG004 or LOC103635254 or AC211164.5_FG004 or LOC103635254 or LOC100216632 or LOC103635254 or LOC100272764 or LOC103635254 or LOC100384634 or LOC103635254 or LOC103642084 or LOC103635254 or LOC100280551 or LOC100192603 or LOC100279575 or LOC100192603 or LOC103638909 or LOC100192603 or LOC107548102 or LOC100192603 or LOC100191905 or LOC100192603 or LOC103635713 or LOC100192603 or LOC100282284 or LOC100192603 or LOC100382459 or LOC100192603 or LOC103633271 or LOC100192603 or LOC100273221 or LOC100192603 or LOC100285899 or LOC100192603 or LOC100281950 or LOC100192603 or LOC103628960 or LOC100192603 or AC197758.3_FG004 or LOC100192603 or AC211164.5_FG004 or LOC100192603 or LOC100216632 or LOC100192603 or LOC100272764 or LOC100192603 or LOC100384634 or LOC100192603 or LOC103642084 or LOC100192603 or LOC100280551 or LOC100279575 or LOC103638909 or LOC100279575 or LOC107548102 or LOC100279575 or LOC100191905 or LOC100279575 or LOC103635713 or LOC100279575 or LOC100282284 or LOC100279575 or LOC100382459 or LOC100279575 or LOC103633271 or LOC100279575 or LOC100273221 or LOC100279575 or LOC100285899 or LOC100279575 or LOC100281950 or LOC100279575 or LOC103628960 or LOC100279575 or AC197758.3_FG004 or LOC100279575 or AC211164.5_FG004 or LOC100279575 or LOC100216632 or LOC100279575 or LOC100272764 or LOC100279575 or LOC100384634 or LOC100279575 or LOC103642084 or LOC100279575 or LOC100280551 or LOC103638909 or LOC107548102 or LOC103638909 or LOC100191905 or LOC103638909 or LOC103635713 or LOC103638909 or LOC100282284 or LOC103638909 or LOC100382459 or LOC103638909 or LOC103633271 or LOC103638909 or LOC100273221 or LOC103638909 or LOC100285899 or LOC103638909 or LOC100281950 or LOC103638909 or LOC103628960 or LOC103638909 or AC197758.3_FG004 or LOC103638909 or AC211164.5_FG004 or LOC103638909 or LOC100216632 or LOC103638909 or LOC100272764 or LOC103638909 or LOC100384634 or LOC103638909 or LOC103642084 or LOC103638909 or LOC100280551 or LOC107548102 or LOC100191905 or LOC107548102 or LOC103635713 or LOC107548102 or LOC100282284 or LOC107548102 or LOC100382459 or LOC107548102 or LOC103633271 or LOC107548102 or LOC100273221 or LOC107548102 or LOC100285899 or LOC107548102 or LOC100281950 or LOC107548102 or LOC103628960 or LOC107548102 or AC197758.3_FG004 or LOC107548102 or AC211164.5_FG004 or LOC107548102 or LOC100216632 or LOC107548102 or LOC100272764 or LOC107548102 or LOC100384634 or LOC107548102 or LOC103642084 or LOC107548102 or LOC100280551 or LOC100191905 or LOC103635713 or LOC100191905 or LOC100282284 or LOC100191905 or LOC100382459 or LOC100191905 or LOC103633271 or LOC100191905 or LOC100273221 or LOC100191905 or LOC100285899 or LOC100191905 or LOC100281950 or LOC100191905 or LOC103628960 or LOC100191905 or AC197758.3_FG004 or LOC100191905 or AC211164.5_FG004 or LOC100191905 or LOC100216632 or LOC100191905 or LOC100272764 or LOC100191905 or LOC100384634 or LOC100191905 or LOC103642084 or LOC100191905 or LOC100280551 or LOC103635713 or LOC100282284 or LOC103635713 or LOC100382459 or LOC103635713 or LOC103633271 or LOC103635713 or LOC100273221 or LOC103635713 or LOC100285899 or LOC103635713 or LOC100281950 or LOC103635713 or LOC103628960 or LOC103635713 or AC197758.3_FG004 or LOC103635713 or AC211164.5_FG004 or LOC103635713 or LOC100216632 or LOC103635713 or LOC100272764 or LOC103635713 or LOC100384634 or LOC103635713 or LOC103642084 or LOC103635713 or LOC100280551 or LOC100282284 or LOC100382459 or LOC100282284 or LOC103633271 or LOC100282284 or LOC100273221 or LOC100282284 or LOC100285899 or LOC100282284 or LOC100281950 or LOC100282284 or LOC103628960 or LOC100282284 or AC197758.3_FG004 or LOC100282284 or AC211164.5_FG004 or LOC100282284 or LOC100216632 or LOC100282284 or LOC100272764 or LOC100282284 or LOC100384634 or LOC100282284 or LOC103642084 or LOC100282284 or LOC100280551 or LOC100382459 or LOC103633271 or LOC100382459 or LOC100273221 or LOC100382459 or LOC100285899 or LOC100382459 or LOC100281950 or LOC100382459 or LOC103628960 or LOC100382459 or AC197758.3_FG004 or LOC100382459 or AC211164.5_FG004 or LOC100382459 or LOC100216632 or LOC100382459 or LOC100272764 or LOC100382459 or LOC100384634 or LOC100382459 or LOC103642084 or LOC100382459 or LOC100280551 or LOC103633271 or LOC100273221 or LOC103633271 or LOC100285899 or LOC103633271 or LOC100281950 or LOC103633271 or LOC103628960 or LOC103633271 or AC197758.3_FG004 or LOC103633271 or AC211164.5_FG004 or LOC103633271 or LOC100216632 or LOC103633271 or LOC100272764 or LOC103633271 or LOC100384634 or LOC103633271 or LOC103642084 or LOC103633271 or LOC100280551 or LOC100273221 or LOC100285899 or LOC100273221 or LOC100281950 or LOC100273221 or LOC103628960 or LOC100273221 or AC197758.3_FG004 or LOC100273221 or AC211164.5_FG004 or LOC100273221 or LOC100216632 or LOC100273221 or LOC100272764 or LOC100273221 or LOC100384634 or LOC100273221 or LOC103642084 or LOC100273221 or LOC100280551 or LOC100285899 or LOC100281950 or LOC100285899 or LOC103628960 or LOC100285899 or AC197758.3_FG004 or LOC100285899 or AC211164.5_FG004 or LOC100285899 or LOC100216632 or LOC100285899 or LOC100272764 or LOC100285899 or LOC100384634 or LOC100285899 or LOC103642084 or LOC100285899 or LOC100280551 or LOC100281950 or LOC103628960 or LOC100281950 or AC197758.3_FG004 or LOC100281950 or AC211164.5_FG004 or LOC100281950 or LOC100216632 or LOC100281950 or LOC100272764 or LOC100281950 or LOC100384634 or LOC100281950 or LOC103642084 or LOC100281950 or LOC100280551 or LOC103628960 or AC197758.3_FG004 or LOC103628960 or AC211164.5_FG004 or LOC103628960 or LOC100216632 or LOC103628960 or LOC100272764 or LOC103628960 or LOC100384634 or LOC103628960 or LOC103642084 or LOC103628960 or LOC100280551 or AC197758.3_FG004 or AC211164.5_FG004 or AC197758.3_FG004 or LOC100216632 or AC197758.3_FG004 or LOC100272764 or AC197758.3_FG004 or LOC100384634 or AC197758.3_FG004 or LOC103642084 or AC197758.3_FG004 or LOC100280551 or AC211164.5_FG004 or LOC100216632 or AC211164.5_FG004 or LOC100272764 or AC211164.5_FG004 or LOC100384634 or AC211164.5_FG004 or LOC103642084 or AC211164.5_FG004 or LOC100280551 or LOC100216632 or LOC100272764 or LOC100216632 or LOC100384634 or LOC100216632 or LOC103642084 or LOC100216632 or LOC100280551 or LOC100272764 or LOC100384634 or LOC100272764 or LOC103642084 or LOC100272764 or LOC100280551 or LOC100384634 or LOC103642084 or LOC100384634 or LOC100280551 or LOC103642084 or LOC100280551.